UDP-N-acetylmuramoyl-pentapeptide biosynthesis III (meso-diaminopimelate containing) in an organism or community that the file does not name
Subsystem of GCA_001314995.1 (dienerlab/2026_strain_course), a genome-scale metabolic model of an organism or community that the file does not name. It holds 8 reactions and 6 genes.

reaction | equation | compartment | EC | gene rule | PMID
rxn00461_c0: Phosphoenolpyruvate:UDP-N-acetyl-D-glucosamine 1-carboxyvinyl-transferase | Phosphoenolpyruvate + UDP-N-acetylglucosamine => Phosphate + UDP-N-acetylglucosamine enolpyruvate | cytosol | 2.5.1.7 | CP012938_1_1928 | -
rxn02284_c0: UDP-N-acetylmuramate:NADP+ oxidoreductase | H+ + NADH + UDP-N-acetylglucosamine enolpyruvate => NAD + UDP-MurNAc | cytosol | 1.3.1.98 | CP012938_1_1376 | -
rxn02286_c0: UDP-N-acetylmuramate:L-alanine ligase (ADP-forming) | ATP + L-Alanine + UDP-MurNAc => H+ + ADP + Phosphate + UDP-N-acetylmuramoyl-L-alanine | cytosol | 6.3.2.8 | CP012938_1_3520 | -
rxn02285_c0: UDP-N-acetylmuramate:NADP+ oxidoreductase | H+ + NADPH + UDP-N-acetylglucosamine enolpyruvate => NADP + UDP-MurNAc | cytosol | 1.3.1.98 | CP012938_1_1376 | -
rxn00851_c0: D-AlanineD-Alanine ligase (ADP-forming) | ATP + 2 D-Alanine => H+ + ADP + Phosphate + Ala-Ala | cytosol | 6.3.2.4 | CP012938_1_3754 | -
rxn03140_c0: UDP-N-acetylmuramoyl-L-alanyl-D-glutamyl-L-lysine:alanyl-D-alanine ligase (ADP-forming) | ATP + Ala-Ala + UDP-N-acetylmuramoyl-L-alanyl-D-glutamyl-L-lysine => H+ + ADP + Phosphate + UDP-N-acetylmuramoyl-L-alanyl-D-glutamyl-L-lysyl-D-alanyl-D-alanine | cytosol | 6.3.2.10 | CP012938_1_3706 | -
rxn03164_c0: UDP-N-acetylmuramoyl-L-alanyl-D-glutamyl-meso-2,6-diaminoheptanedioate:D-alanyl-D-alanine ligase(ADP-forming) | ATP + Ala-Ala + UDP-N-acetylmuramoyl-L-alanyl-D-gamma-glutamyl-meso-2-6-diaminopimelate => H+ + ADP + Phosphate + UDP-N-acetylmuramoyl-L-alanyl-D-glutamyl-6-carboxy-L-lysyl-D-alanyl- D-alanine | cytosol | 6.3.2.10 | CP012938_1_3706 | -
rxn02011_c0: UDP-N-acetylmuramoyl-L-alanyl-D-glutamate:(L)-meso-2,6-diaminoheptanedioate gamma-ligase (ADP-forming) | ATP + meso-2,6-Diaminopimelate + UDP-N-acetylmuramoyl-L-alanyl-D-glutamate => H+ + ADP + Phosphate + UDP-N-acetylmuramoyl-L-alanyl-D-gamma-glutamyl-meso-2-6-diaminopimelate | cytosol | 6.3.2.13 | CP012938_1_3525 | -